One subsystem of AGORA 1.03 Clostridium difficile CD196, a genome-scale metabolic model of Clostridium difficile CD196: 11 reactions and 18 genes.

1. 5aizc decarboxylase
   5-amino-1-(5-phospho-D-ribosyl)imidazole-4-carboxylate + H+ → 5-amino-1-(5-phospho-D-ribosyl)imidazole + CO2  (cytosol)
   Genes: 645462.11.peg.233

2. Adenosine Deaminase, EC 3.5.4.4
   Adenosine + H2O + H+ → Inosine + Ammonium  (cytosol)
   Genes: 645462.11.peg.1769

3. Purine-Nucleoside Phosphorylase (Inosine), EC 2.4.2.1, 2.4.2.15
   Inosine + phosphate ⇌ Hypoxanthine + alpha-D-Ribose 1-phosphate  (cytosol)
   Genes: 645462.11.peg.1135

4. Purine-Nucleoside Phosphorylase (Deoxyinosine), EC 2.4.2.1, 2.4.2.4
   Deoxyinosine + phosphate ⇌ 2-Deoxy-D-ribose 1-phosphate + Hypoxanthine  (cytosol)
   Genes: 645462.11.peg.1135

5. Purine-Nucleoside Phosphorylase (Deoxyadenosine), EC 2.4.2.1
   2-deoxyadenosine + phosphate ⇌ 2-Deoxy-D-ribose 1-phosphate + Adenine  (cytosol)
   Genes: 645462.11.peg.1135

6. Purine-Nucleoside Phosphorylase (Deoxyguanosine), EC 2.4.2.1, 2.4.2.4
   Deoxyguanosine + phosphate ⇌ 2-Deoxy-D-ribose 1-phosphate + Guanine  (cytosol)
   Genes: 645462.11.peg.1135

7. Guanine Deaminase, EC 3.5.4.3
   Guanine + H2O + H+ → Ammonium + Xanthine  (cytosol)
   Genes: 645462.11.peg.3183 or 645462.11.peg.2065 or 645462.11.peg.1677

8. xanthine phosphoribosyltransferase, EC 2.4.2.22, 2.4.2.8
   5-Phospho-alpha-D-ribose 1-diphosphate + Xanthine → Diphosphate + Xanthosine 5-phosphate  (cytosol)
   Genes: (645462.11.peg.2688 or 645462.11.peg.3241) or 645462.11.peg.2309

9. Xanthine:NAD+ Oxidoreductase
   H2O + NAD+ + Xanthine → H+ + NADH + Urate  (cytosol)
   Genes: (645462.11.peg.2063 or 645462.11.peg.2057 or 645462.11.peg.2084) and (645462.11.peg.3179 or 645462.11.peg.2070) and (645462.11.peg.2083 or 645462.11.peg.2064 or 645462.11.peg.3179 or 645462.11.peg.2071)

10. Purine-Nucleoside Phosphorylase (Guanosine), EC 2.4.2.1, 2.4.2.15
   Guanosine + phosphate ⇌ Guanine + alpha-D-Ribose 1-phosphate  (cytosol)
   Genes: 645462.11.peg.1135

11. 5-Nucleotidase (IMP), EC 3.1.3.5, 3.1.3.99
   H2O + IMP → Inosine + phosphate  (cytosol)
   Genes: 645462.11.peg.2530

Subsystem: Purine catabolism